AGORA2 Ureaplasma urealyticum serovar 10 str ATCC 33699, a genome-scale metabolic model of Ureaplasma urealyticum serovar 10 str ATCC 33699: subsystems with one or two reactions

1. N-Acetylneuraminate 9-Phosphate Pyruvate-Lyase (Pyruvate-Phosphorylating), EC 2.5.1.57
   N-acetyl-D-mannosamine 6-phosphate(2-) + H2O + Phosphoenolpyruvate -> N-Acetylneuraminate 9-phosphate + phosphate  (cytosol)
   Genes: WP_004025944.1
2. N-acetylneuraminate synthase, EC 2.5.1.56, 4.1.3.19
   N-acetyl-D-mannosamine + H2O + Phosphoenolpyruvate -> N-acetylneuraminate + phosphate  (cytosol)
   Genes: WP_004025944.1
Subsystem: Aminosugar metabolism

1. asparagine synthetase, EC 6.3.1.1
   L-aspartate + ATP + Ammonium -> AMP + L-asparagine + H+ + Diphosphate  (cytosol)
   Genes: 565575.4.357.peg
Subsystem: Alanine and aspartate metabolism

1. biuret amidohydrolase
   Biuret + H2O <-> Allophanate + Ammonium  (cytosol)
   Genes: UUR10_RS02495 or UUR10_RS02535 or WP_012560309.1 or WP_012560199.1
2. Biuret amidohydrolase
   Biuret + H2O + H+ <-> CO2 + Ammonium + Urea  (cytosol)
   Genes: UUR10_RS02495 or WP_012560309.1 or UUR10_RS02535 or WP_012560199.1
Subsystem: Atrazine degradation

1. 4-(cytidine 5-diphospho)-2-C-methyl-D-erythritol kinase, EC 2.7.1.148
   4-(cytidine 5-diphospho)-2-C-methyl-D-erythritol + ATP -> 2-phospho-4-(cytidine 5-diphospho)-2-C-methyl-D-erythritol + ADP + H+  (cytosol)
   Genes: UUR10_RS03435
2. S-prenyl-L-cysteine:oxygen oxidoreductase
   H2O + O2 + Prenyl-L-cysteine -> L-cysteine + Hydrogen peroxide + Prenal  (cytosol)
   Genes: WP_004025686.1
Subsystem: Terpenoid backbone biosynthesis

1. N-(D-1-carboxyethyl)-beta-alanine:NAD+ oxidoreductase(beta-alanine-forming)
   beta-Alanopine + H2O + NAD+ <-> beta-alanine + H+ + NADH + Pyruvate  (cytosol)
   Genes: UUR10_RS00620 or WP_012560310.1
Subsystem: Beta-alanine metabolism

1. Cytidine Deaminase (Gemcitabine)
   Gemcitabine + H2O + H+ -> 2,2-Difluorodeoxyuridine + Ammonium  (cytosol)
   Genes: 565575.4.595.peg
Subsystem: Drug metabolism

1. Ferredoxin--nitrite reductase (EC 1.7.7.1)
   6 Oxidized ferredoxin + 4 H2O + 2 Ammonium <-> 6 Reduced ferredoxin + 4 H+ + 2 Nitrite  (cytosol)
Subsystem: Nitrogen metabolism

1. 3 phospho D glyceroyl phosphate alpha D glucose 1 phosphate 6 phosphotransferase
   3-Phospho-D-glyceroyl phosphate + D-Glucose 1-phosphate <-> 3-Phospho-D-glycerate + Alpha-D-Glucose 1,6-bisphosphate  (cytosol)
   Genes: WP_004025669.1 or UUR10_RS00855
2. Sucrose:sucrose 1F-beta-D-fructosyltransferase
   2 Sucrose <-> 1F-beta-D-Fructosylsucrose + D-glucose  (cytosol)
   Genes: UUR10_RS01340 or WP_004025729.1
Subsystem: Starch and sucrose metabolism

1. ATP:L-glutamate 1-phosphotransferase
   ATP + L-glutamate + H+ <-> ADP + L-Glutamyl 1-phosphate  (cytosol)
   Genes: UUR10_RS01355 or WP_004025993.1
2. glutamate dehydrogenase (NADP), EC 1.4.1.4
   L-glutamate + H2O + NADP+ <-> 2-Oxoglutarate + H+ + NADPH + Ammonium  (cytosol)
Subsystem: Glutamate metabolism

1. L-Glutamate 5-Semialdehyde Dehydratase (Spontaneous)
   L-Glutamate 5-semialdehyde -> 1-Pyrroline-5-carboxylate + H2O + H+  (cytosol)
Subsystem: Urea cycle

1. Glycine Hydroxymethyltransferase, Reversible, EC 2.1.2.1
   L-serine + 5,6,7,8-Tetrahydrofolate <-> Glycine + H2O + 5,10-Methylenetetrahydrofolate  (cytosol)
2. Threonine dehydrogenase
   H2O + NAD+ + L-threonine -> Acetate + Glycine + 2 H+ + NADH  (cytosol)
Subsystem: Glycine, serine, alanine, and threonine metabolism

1. glu-L[c]:ferredoxin oxidoreductase (transaminating), EC 1.4.7.1
   Oxidized ferredoxin + 2 L-glutamate <-> 2-Oxoglutarate + Reduced ferredoxin + L-glutamine  (cytosol)
2. Phosphoglycolate Phosphatase, EC 3.1.3.18
   2-phosphonatoglycolate(3-) + H2O -> glycolate + phosphate  (cytosol)
   Genes: WP_004025504.1 or UUR10_RS00625
Subsystem: Glyoxylate and dicarboxylate metabolism

1. ATP:D-galacturonate 1-phosphotransferase
   ATP + D-Galacturonate <-> ADP + D-Galacturonate 1-phosphate  (cytosol)
   Genes: UUR10_RS01660 or WP_012560352.1
2. L-ribulose-5-phosphate 3-epimerase, EC 5.1.3.22, 5.-.-.-
   L-Ribulose 5-phosphate <-> L-Xylulose 5-phosphate  (cytosol)
   Genes: 565575.4.478_38.peg
Subsystem: Pentose and glucuronate interconversions

1. Glutamyl-tRNA synthetase, EC 6.1.1.17
   ATP + L-glutamate + tRNA (Glu) -> AMP + L-Glutamyl-tRNA(Glu) + Diphosphate  (cytosol)
   Genes: UUR10_RS03430
Subsystem: tRNA Charging

1. Glutathione Peroxidase, EC 1.11.1.9
   5(S)-HPETE(1-) + 2 Reduced glutathione -> 5(S)-HETE + Oxidized glutathione + H2O  (cytosol)
   Genes: WP_004025630.1
Subsystem: Arachidonic acid metabolism

1. Propanoyl Coenzyme A C-Acyltransferase cytosolic
   3a,7a-Dihydroxy-5b-24-oxocholestanoyl-CoA + CoA -> chenodeoxycholoyl coenzyme a + Propanoyl-CoA  (cytosol)
   Genes: WP_012560332.1
Subsystem: Bile acid synthesis

1. 3-deoxy-manno-octulosonate cytidylyltransferase, EC 2.7.7.38
   CTP + 3-Deoxy-D-manno-2-octulosonate -> CMP-3-deoxy-D-manno-octulosonate + Diphosphate  (cytosol)
   Genes: WP_004026051.1 or UUR10_RS02900
Subsystem: Lipopolysaccharide biosynthesis

1. ATP:protein-L-histidine N(pi)-phosphotransferase
   ATP + Protein histidine -> ADP + H+ + Protein N-pros-phosphohistidine  (cytosol)
   Genes: WP_042466261.1 or UUR10_RS02625
Subsystem: Histone phosphorylation

1. Pyridoxine biosynthesis glutamine amidotransferase, EC 2.4.2.-
   Glyceraldehyde 3-phosphate + L-glutamine + D-ribulose 5-phosphate(2-) -> L-glutamate + 3 H2O + H+ + phosphate + Pyridoxal 5-phosphate  (cytosol)
Subsystem: Vitamin B6 metabolism

1. Inorganic Diphosphatase, EC 3.6.1.1
   H2O + Diphosphate -> H+ + 2 phosphate  (cytosol)
   Genes: UUR10_RS01565 or WP_004026197.1
Subsystem: Oxidative phosphorylation

1. ATP:D-ribose-5-phosphate 1-phosphotransferase
   ATP + alpha-D-Ribose 5-phosphate <-> ADP + H+ + D-Ribose 1,5-bisphosphate  (cytosol)
   Genes: UUR10_RS03405 or WP_004025969.1
Subsystem: Nucleotide sugar metabolism

1. hydrogen peroxide reductase (thioredoxin), EC 1.11.1.7
   Hydrogen peroxide + Reduced thioredoxin -> 2 H2O + Oxidized thioredoxin  (cytosol)
   Genes: UUR10_RS03380
Subsystem: ROS detoxification

1. triphosphoribosyl-dephospho-CoA synthase
   ATP + Dephospho-CoA + H+ <-> Adenine + 2-(5-triphosphoribosyl)-3-dephospho-CoA  (cytosol)
   Genes: UUR10_RS00635 or WP_004026150.1
Subsystem: Others